A KEGG organism pathway
Organism: Bacillus sp. PVC-6B
The steps and any description are KEGG's general ones. This genome's genes are matched to them by orthology.
Only part of this genome's gene assignments is listed here.

## Reactions
* Hydrogen peroxide => Oxygen. 2 Hydrogen peroxide <=> Oxygen + 2 H2O (R00009, EC 1.11.1.6). Catalysed by catalase: katX (ACLOAS_18625).
* Glycine => Ammonia. Glycine + Tetrahydrofolate + NAD+ <=> 5,10-Methylenetetrahydrofolate + Ammonia + CO2 + NADH + H+ (R01221, EC 1.4.1.27). Catalysed by dihydrolipoyl dehydrogenase: lpdA (ACLOAS_06570), lpdA (ACLOAS_10990); glycine cleavage system T protein (aminomethyltransferase): gcvT (ACLOAS_11210).
* N-Formylderivatives => Formate. 10-Formyltetrahydrofolate + H2O <=> Formate + Tetrahydrofolate (R00944, EC 3.5.1.10). Catalysed by formyltetrahydrofolate deformylase: purU (ACLOAS_05835).

This pathway is Glyoxylate and dicarboxylate metabolism - Bacillus sp. PVC-6B.
KEGG pathway bapv00630
Class: Metabolism > Carbohydrate metabolism
